Porphyrin and chlorophyll metabolism in an organism or community that the file does not name
Subsystem of 1496.3074.PATRIC.KEGGprot.bhi (csbl/cdifficile_diet_interactions), a genome-scale metabolic model of an organism or community that the file does not name. It holds 39 reactions and 46 genes.
The model file names no subsystems; reactions are grouped by the subsystem or pathway that their identifiers have in BiGG, VMH, KEGG or MetaCyc, so a group may be only a fragment of its pathway.
The model names genes by KEGG entries, such as cdc:CD196_1655. These are probably homologs, not this organism's own genes.

reaction | equation | compartment | EC | gene rule | PMID
rxn35415_c: RXN-10642 | UroporphyrinogenI + 4 H+ -> CoproporphyrinogenI + 4 CO2 | cytosol | 4.1.1.37 | cdc:CD196_1655 | -
rxn31826_c: Ferroxidase, Iron Ii:Oxygen Oxidoreductase | 4 Fe2+ + O2 + 4 H+ <-> 4 fe3 + 2 H2O | cytosol | 1.16.3.1 | saci:Sinac_7157 or cdf:CD630_28650 or hcv:FTV88_2344 or tep:TepRe1_0133 | -
rxn03513_c: S-Adenosyl-L-methionine:precorrin-3B C17-methyltransferase | Precorrin 3B + S-Adenosyl-L-methionine <-> Precorrin 4 + S-Adenosyl-homocysteine + 2 H+ | cytosol | 2.1.1.131 | cdc:CD196_3200 or fgo:C4N16_00305 | -
rxn04047_c: precorrin-3B C17-methyltransferase | Cobalt-precorrin 3 + S-Adenosyl-L-methionine <-> Cobalt-precorrin 4 + S-Adenosyl-homocysteine + H+ | cytosol | 2.1.1.131 | cdc:CD196_3200 or fgo:C4N16_00305 | -
rxn03514_c: S-adenosyl-L-methionine:precorrin-4 C11 methyltransferase | S-Adenosyl-L-methionine + Precorrin 4 <-> Precorrin 5 + S-Adenosyl-homocysteine + H+ | cytosol | 2.1.1.133 | cdf:CD630_34260 | -
rxn30072_c: Precorrin-4 C11-Methyltransferase | S-Adenosyl-L-methionine + Cobalt-precorrin 4 <-> Cobalt-precorrin 5 + S-Adenosyl-homocysteine | cytosol | 2.1.1.133 | cdf:CD630_34260 | -
rxn07587_c: S-Adenosyl-L-Methionine:Cobalt-Precorrin-5B (C1)-Methyltransferase | Cobalt-precorrin 5B + S-Adenosyl-L-methionine <-> Cobalt-precorrin 6 + S-Adenosyl-homocysteine + H+ | cytosol | 2.1.1.195 | fpr:FP2_02770 or pth:PTH_0951 or shi:Shel_21220 or fpa:FPR_29210 or cdf:CD630_34290 | -
rxn35413_c: Uroporphyrinogen Methyltransferase | 2 S-Adenosyl-L-methionine + UroporphyrinogenIII <-> Precorrin 2 + 2 S-Adenosyl-homocysteine + H+ | cytosol | 2.1.1.107 | cdc:CD196_3196 | -
rxn02774_c: S-Adenosyl-L-methionine:uroporphyrin-III C-methyltransferase | NAD + Precorrin 2 <-> NADH + 2 H+ + Sirohydrochlorin | cytosol | 1.3.1.76 | cdc:CD196_3194 | -
rxn37661_c: Anaerobic Cobalt Chelatase | Co2+ + Sirohydrochlorin <-> Cobalt-precorrin 2 + 2 H+ | cytosol | 4.99.1.3 | kal:KALB_1452 or tsg:HLK68_10090 | -
rxn28987_c: Sirohydrochlorin Ferrochelatase | Sirohydrochlorin + Fe2+ <-> Siroheme + 2 H+ | cytosol | 4.99.1.4 | cdc:CD196_3194 | -
rxn04050_c: precorrin-6A reductase | NADPH + 2 H+ + Cobalt-precorrin 6 <-> Cobalt-precorrin 6B + NADP | cytosol | 1.3.1.54 | cdf:CD630_34230 | -
rxn30256_c: Cobalt-Precorrin5A Hydrolase | H2O + Cobalt-precorrin 5 <-> H+ + Acetaldehyde + Cobalt-precorrin 5B | cytosol | 3.7.1.12 | cdc:CD196_3201 | -
rxn04052_c: precorrin-8X methylmutase | Cobalt-precorrin 8 <-> Cobyrinate + H+ | cytosol | 5.4.1.2, 5.4.99.60 | cdf:CD630_34300 | -
rxn06979_c: Cobyrinate:L-Glutamine Amido-Ligase (Adp-Forming) | 2 H2O + 2 ATP + 2 L-Glutamine + Cobyrinate <-> 2 ADP + 2 Phosphate + 2 L-Glutamate + 2 H+ + Cob(II)yrinate diamide | cytosol | 6.3.5.11 | cdc:CD196_3210 | -
rxn06887_c: rxn06887 | 2 H2O + 2 ATP + 2 L-Glutamine + Hydrogenobyrinate <-> 2 ADP + 2 Phosphate + 2 L-Glutamate + 2 H+ + Hydrogenobyrinate diamide | cytosol | 6.3.5.9 | cdc:CD196_3210 | -
rxn03540_c: adenosylcobyric acid synthase (glutamine-hydrolysing) | Adenosyl cobyrinate diamide + 4 H2O + 4 ATP + 4 L-Glutamine <-> Adenosylcobyric acid + 4 ADP + 4 Phosphate + 4 L-Glutamate + 4 H+ | cytosol | 6.3.5.10 | cdf:CD630_34350 | -
rxn24142_c: Adenosylcobinamide-Phosphate Synthase | Adenosylcobyric acid + ATP + (R)-1-Aminopropan-2-yl phosphate <-> Adenosyl cobinamide phosphate + ADP + Phosphate + H+ | cytosol | 6.3.1.10 | thv:ADU37_CDS17790 or cdc:CD196_3209 | -
rxn03537_c: Adenosyl cobinamide phosphate guanyltransferase | GTP + Adenosyl cobinamide phosphate <-> Adenosylcobinamide-GDP + PPi | cytosol | 2.7.7.62 | nid:NPIRD3C_0475 or cdf:CD630_34380 | -
rxn19322_c: Cobs | alpha-Ribazole + Adenosylcobinamide-GDP <-> H+ + GMP + Calomide | cytosol | 2.7.8.26 | cdf:CD630_34370 | -
rxn08194_c: Atp:Cob(I)Alamin Co-Beta-Adenosyltransferase | Cbl + ATP <-> Calomide + Triphosphate | cytosol | 2.5.1.17 | cdc:CD196_1794 | -
rxn04413_c: rxn04413 | GTP + Adenosyl cobinamide <-> GDP + H+ + Adenosyl cobinamide phosphate | cytosol | 2.7.1.156 | cdf:CD630_34380 | -
rxn03536_c: Adenosyl cobinamide kinase | Adenosyl cobinamide + ATP <-> Adenosyl cobinamide phosphate + ADP + H+ | cytosol | 2.7.1.156 | cdf:CD630_34380 | -
rxn05054_c: adenosylcobyric acid:(R)-1-aminopropan-2-ol ligase (ADP-forming) | 1-Aminopropan-2-ol + ATP + Adenosylcobyric acid <-> Adenosyl cobinamide + ADP + Phosphate + H+ | cytosol | 6.3.1.10 | thv:ADU37_CDS17790 or cdc:CD196_3209 | -
rxn10476_c: Hydrogenobyrinic-Acid-A,C-Diamide:Cobalt Cobalt-Ligase (Adp-Forming) | Hydrogenobyrinate diamide + H2O + ATP + Co2+ <-> Cob(II)yrinate diamide + ADP + Phosphate + 5 H+ | cytosol | 6.6.1.2 | ruk:A4V00_03225 | -
rxn03512_c: Precorrin 8X 11,12-methylmutase | Precorrin 8 + 3 H+ <-> Hydrogenobyrinate | cytosol | 5.4.1.2, 5.4.99.61 | cdf:CD630_34300 | -
rxn10609_c: threonine-phosphate synthase | ATP + L-Threonine <-> ADP + H+ + L-Threonine phosphate | cytosol | 2.7.1.-, 2.7.1.177 | cdf:CD630_34310 | -
rxn04385_c: L-threonine-O-3-phosphate carboxy-lyase | L-Threonine phosphate + H+ -> (R)-1-Aminopropan-2-yl phosphate + CO2 | cytosol | 4.1.1.81 | cdf:CD630_34320 or cdc:CD196_2533 | -
rxn38136_c: (S)-4-Amino-5-oxopentanoate 4,5-aminomutase | L-Glutamate1-semialdehyde <-> 5-Aminolevulinate | cytosol | 5.4.3.8 | ncn:BZZ01_15460 | -
rxn28081_c: 5-Aminolevulinate hydro-lyase(adding 5-aminolevulinate and | 2 5-Aminolevulinate -> 2 H2O + H+ + Porphobilinogen | cytosol | 4.2.1.24 | cdf:CD630_34190 | -
rxn30743_c: (4-[2-carboxyethyl]-3-[carboxymethyl]pyrrol-2-yl)methyltransferase (hydrolysing) | 4 Porphobilinogen + H2O -> Hydroxymethylbilane + 4 NH3 | cytosol | 2.5.1.61, 4.3.1.8 | cdc:CD196_3197 | -
rxn31104_c: Hydroxymethylbilane hydro-lyase(cyclizing) | Hydroxymethylbilane <-> H2O + UroporphyrinogenIII | cytosol | 4.2.1.75 | cdc:CD196_3196 or ial:IALB_0540 | -
rxn27432_c: Uroporphyrinogen Iii Decarboxylase | UroporphyrinogenIII + 4 H+ -> 4 CO2 + CoproporphyrinogenIII | cytosol | 4.1.1.37 | cdc:CD196_1655 | -
rxn32318_c: Coproporphyrinogen-Iii:S-Adenosyl-L-Methionine Oxidoreductase(Decarboxylating) | 2 S-Adenosyl-L-methionine + CoproporphyrinogenIII <-> 2 L-Methionine + ProtoporphyrinogenIX + 2 5'-Deoxyadenosine + 2 CO2 | cytosol | 1.3.98.3, 1.3.99.22 | hhl:Halha_1844 or dca:Desca_0473 or grl:LPB144_08830 or roc:HF520_03170 | -
rxn16331_c: protoporphyrinogen IX:menaquinone oxidoreductase | ProtoporphyrinogenIX + 3 mql7 <-> Protoporphyrin + 3 Menaquinol | cytosol | 1.3.5.3 | mhaz:BHR79_08075 or cdf:CD630_16790 | -
rxn38539_c: Magnesium-protoporphyrin IX chelatase | Mg + Protoporphyrin + H2O + ATP <-> Mg-protoporphyrin IX + ADP + Phosphate + 3 H+ | cytosol | 6.6.1.1 | cyb:CYB_0714 | -
rxn38087_c: CobT | Dimethylbenzimidazole + Nicotinate ribonucleotide <-> H+ + Niacin + alpha-Ribazole 5'-phosphate | cytosol | 2.4.2.21 | cdf:CD630_34390 | -
rxn03150_c: alpha-ribazole 5-phosphate phosphatase | alpha-Ribazole 5'-phosphate + H2O -> alpha-Ribazole + Phosphate | cytosol | 3.1.3.73 | cdc:CD196_3212 or thep:DYI95_010310 | -
rxn03492_c: precorrin-6Y:NADP+ oxidoreductase | Precorrin 6B + NADP <-> Precorrin 6A + NADPH + H+ | cytosol | 1.3.1.54 | cdf:CD630_34230 | -

Genes: cdc:CD196_1655, hhl:Halha_1844, dca:Desca_0473, grl:LPB144_08830, roc:HF520_03170, saci:Sinac_7157, cdf:CD630_28650, hcv:FTV88_2344, tep:TepRe1_0133, cdc:CD196_3200, fgo:C4N16_00305, cdf:CD630_34300, cdf:CD630_34260, fpr:FP2_02770, pth:PTH_0951, shi:Shel_21220, fpa:FPR_29210, cdf:CD630_34290, cdf:CD630_34320, cdc:CD196_2533, cdc:CD196_3212, thep:DYI95_010310, cdf:CD630_34310, cdc:CD196_3197, kal:KALB_1452, tsg:HLK68_10090, thv:ADU37_CDS17790, cdc:CD196_3209, ncn:BZZ01_15460, cyb:CYB_0714, cdc:CD196_3201, mhaz:BHR79_08075, cdf:CD630_16790, nid:NPIRD3C_0475, cdf:CD630_34380, cdc:CD196_1794, ruk:A4V00_03225, cdf:CD630_34390, cdc:CD196_3196, ial:IALB_0540, cdf:CD630_34190, cdc:CD196_3210, cdf:CD630_34350, cdf:CD630_34230, cdc:CD196_3194, cdf:CD630_34370